One subsystem of AGORA2 Streptococcus agalactiae BSU442, a genome-scale metabolic model of Streptococcus agalactiae BSU442, version 2.01: 29 reactions and 29 genes.

reaction | equation | compartment | EC | gene rule | PMID
4-amino-4-deoxychorismate synthase | chorismate + L-glutamine => 4-amino-4-deoxychorismate + L-glutamate | cytosol | 2.6.1.85 | 1154826.3.136_21.peg or 1154826.3.684_22.peg | -
4-aminobenzoate synthase | 4-amino-4-deoxychorismate => 4-Aminobenzoate + H+ + Pyruvate | cytosol | 4.1.3.38 | 1154826.3.684_22.peg | -
dihydropteroate synthase | 2-Amino-4-hydroxy-6-hydroxymethyl-7,8-dihydropteridine + 4-Aminobenzoate => Dihydropteroate + H2O | cytosol | 2.5.1.15 | (SAG0097_RS119440 or folP) or aroA | -
dihydrofolate synthase | ATP + Dihydropteroate + L-glutamate => ADP + 7,8-Dihydrofolate + H+ + phosphate | cytosol | 6.3.2.12 | 1154826.3.437_11_19.peg | -
dihydrofolate reductase | 7,8-Dihydrofolate + NADP+ <=> Folate + NADPH | cytosol | 1.5.1.3 | QOR44_RS06445 or WP_000358398.1 or SAG0097_RS112235 | -
Dihydrofolate Reductase | 7,8-Dihydrofolate + H+ + NADPH <=> NADP+ + 5,6,7,8-Tetrahydrofolate | cytosol | 1.5.1.3 | 1154826.3.1901_12.peg | -
5-Formyltetrahydrofolate:L-glutamate N-formiminotransferase | 5-formyltetrahydrofolate(2-) + L-glutamate <=> H+ + N-Formyl-L-glutamate + 5,6,7,8-Tetrahydrofolate | cytosol | - | SAG0097_RS119970 or fmt | -
TetrahydrofolateL-glutamate gamma-ligase (ADP-forming) | ATP + L-glutamate + 5,6,7,8-Tetrahydrofolate => ADP + H+ + phosphate + Tetrahydrofolyl-[Glu](2) | cytosol | 6.3.2.17 | 1154826.3.437_11_19.peg | -
Formate-Tetrahydrofolate Ligase | ATP + Formate + 5,6,7,8-Tetrahydrofolate => 10-Formyltetrahydrofolate + ADP + phosphate | cytosol | 6.3.2.17 | WP_000845315.1 or SAG0097_RS117930 | -
Folylpolyglutamate Synthetase (10Fthf) | 10-Formyltetrahydrofolate + ATP + 4 L-glutamate => 10-formyltetrahydrofolate-[Glu](5) + ADP + 3 H2O + H+ + phosphate | cytosol | 6.3.2.17 | (WP_000222118.1 or SAG0097_RS119430) and SAG0097_RS119430 | -
Methenyltetrahydrofolate Cyclohydrolase | H2O + 5,10-Methenyltetrahydrofolate <=> 10-Formyltetrahydrofolate + H+ | cytosol | 3.5.4.9 | (WP_000845315.1 or SAG0097_RS117930) or (SAG0097_RS121050 and SAG0097_RS121050) | -
Glutamate formiminotransferase (EC 2.1.2.5) @ Glutamate formyltransferase | 5-Formiminotetrahydrofolate + L-glutamate <=> N-Formimidoyl-L-glutamate + H+ + 5,6,7,8-Tetrahydrofolate | cytosol | 2.1.2.5 | fmt or SAG0097_RS119970 | -
Glycine Cleavage System | Glycine + NAD+ + 5,6,7,8-Tetrahydrofolate => CO2 + 5,10-Methylenetetrahydrofolate + NADH + Ammonium | cytosol | 2.1.2.10 | WP_000717515.1 or SAG0097_RS114815 | -
methylenetetrahydrofolate reductase NADPH2 | 5-Methyltetrahydrofolate + NADP+ <=> 2 H+ + 5,10-Methylenetetrahydrofolate + NADPH | cytosol | 1.5.1.20 | SAG0097_RS120180 | -
Methylenetetrahydrofolate Dehydrogenase (NADP) | 5,10-Methylenetetrahydrofolate + NADP+ <=> 5,10-Methenyltetrahydrofolate + NADPH | cytosol | 1.5.1.5 | SAG0097_RS121050 and SAG0097_RS121050 | -
aminomethyltransferase | 5-formyltetrahydrofolate(2-) + H+ <=> H2O + 5,10-Methenyltetrahydrofolate | cytosol | - | WP_000717515.1 or SAG0097_RS114815 | -
rxn03005 | N2-Formyl-N1-(5-phospho-D-ribosyl)glycinamide + 2 H+ + 5,6,7,8-Tetrahydrofolate <=> N1-(5-Phospho-D-ribosyl)glycinamide + H2O + 5,10-Methenyltetrahydrofolate | cytosol | - | SAG0097_RS114815 or WP_000717515.1 | -
dihydropteroate synthase | 2-Amino-4-hydroxy-6-hydroxymethyl-7,8-dihydropteridine diphosphate + 4-Aminobenzoate => Dihydropteroate + Diphosphate | cytosol | 2.5.1.15 | 1154826.3.435.peg | -
alkaline phosphatase (Dihydroneopterin) | 7,8-dihydroneopterin 3-triphosphate(4-) + 3 H2O => Dihydroneopterin + 2 H+ + 3 phosphate | cytosol | 3.1.3.1 | QOR44_RS06790 | -
dihydroneopterin aldolase | Dihydroneopterin => 2-Amino-4-hydroxy-6-hydroxymethyl-7,8-dihydropteridine + glycolaldehyde | cytosol | 4.1.2.25 | 1154826.3.434_7.peg | -
2-amino-4-hydroxy-6-hydroxymethyldihydropteridine diphosphokinase | 2-Amino-4-hydroxy-6-hydroxymethyl-7,8-dihydropteridine + ATP => 2-Amino-4-hydroxy-6-hydroxymethyl-7,8-dihydropteridine diphosphate + AMP + H+ | cytosol | 2.7.6.3 | 1154826.3.433.peg | -
Meso-diaminopimelate D-dehydrogenase | meso-2,6-Diaminoheptanedioate + H2O + NADP+ <=> H+ + L-2-Amino-6-oxopimelate + NADPH + Ammonium | cytosol | 1.4.1.16 | WP_000647008.1 or WP_000200441.1 | -
Dihydroneopterin triphosphate pyrophosphatase | 7,8-dihydroneopterin 3-triphosphate(4-) + H2O => Dihydroneopterin monophosphate + H+ + Diphosphate | cytosol | 3.6.1.- | - | -
Dihydroneopterin monophosphate dephosphorylase | Dihydroneopterin monophosphate + H2O => Dihydroneopterin + phosphate | cytosol | 3.6.1.- | - | -
5-Formethyltetrahydrofolate Cyclo-Ligase | 5-formyltetrahydrofolate(2-) + ATP => ADP + 5,10-Methenyltetrahydrofolate + phosphate | cytosol | 6.3.3.2 | QOR44_RS02240 or SAG0097_RS112075 | -
GTP 7, 8-8, 9-Dihydrolase | GTP + H2O => Formamidopyrimidine nucleoside triphosphate | cytosol | 3.5.4.16 | SAG0097_RS119435 | -
Formamidopyrimidine Nucleoside Triphosphate 7, 8-8, 9-Dihydrolase | Formamidopyrimidine nucleoside triphosphate + H2O => 2,5-Diaminopyrimidine nucleoside triphosphate + Formate + H+ | cytosol | 3.5.4.16 | SAG0097_RS119435 | -
GTP 7, 8-8, 9-Dihydrolase | 2,5-Diaminopyrimidine nucleoside triphosphate => 2,5-Diamino-6-(5-triphosphoryl-3,4-trihydroxy-2-oxopentyl)- amino-4-oxopyrimidine | cytosol | 3.5.4.16 | SAG0097_RS119435 | -
2-Amino-4-Hydroxy-6- (Erythro-1, 2, 3-Trihydroxypropyl) Dihydropteridine Triphosphate 7, 8-8, 9-Dihydrolase | 7,8-dihydroneopterin 3-triphosphate(4-) + H2O => 2,5-Diamino-6-(5-triphosphoryl-3,4-trihydroxy-2-oxopentyl)- amino-4-oxopyrimidine | cytosol | 3.5.4.16 | SAG0097_RS119435 | -

Subsystem: Folate metabolism